Organism: Escherichia coli (strain SE11)
Category: Metabolite Pathway / Metabolic
Propagated by homology from SMP0631268

## Summary
Phospholipids are membrane components in E. coli. The major phospholipids of E. coli are phosphatidylethanolamine, phosphatidylglycerol, and cardiolipin. All phospholipids contain sn-glycerol-3-phosphate esterified with fatty acids at the sn-1 and sn-2 positions. The reaction starts from a glycerone phosphate (dihydroxyacetone phosphate) produced in glycolysis. The glycerone phosphate is transformed into an sn-glycerol 3-phosphate (glycerol 3 phosphate) by NADPH-driven glycerol-3-phosphate dehydrogenase. sn-Glycerol 3-phosphate is transformed to a 1-acyl-sn-glycerol 3-phosphate (lysophosphatidic acid). This can be achieved by an sn-glycerol-3-phosphate acyltransferase that interacts either with a long-chain acyl-CoA or with an acyl-[acp]. The 1-acyl-sn-glycerol 3-phosphate is transformed into a 1,2-diacyl-sn-glycerol 3-phosphate (phosphatidic acid) through a 1-acylglycerol-3-phosphate O-acyltransferase. This compound is then converted into a CPD-diacylglycerol through a CTP phosphatidate cytididyltransferase. CPD-diacylglycerol can be transformed either into an L-1-phosphatidylserine or an L-1-phosphatidylglycerol-phosphate through a phosphatidylserine synthase or a phosphatidylglycerophosphate synthase, respectively. The L-1-phosphatidylserine transforms into L-1-phosphatidylethanolamine through a phosphatidylserine decarboxylase. On the other hand, L-1-phosphatidylglycerol-phosphate gets transformed into an L-1-phosphatidyl-glycerol through a phosphatidylglycerophosphatase. These 2 products combine to produce a cardiolipin and an ethanolamine. The L-1 phosphatidyl-glycerol can also interact with cardiolipin synthase resulting in a glycerol and a cardiolipin.

Pathway: Cardiolipin Biosynthesis CL(10:0/14:0(3-OH)/10:0/14:0(3-OH)) (SMP0669968)